filtered-Reactions.tbl (DriesClose/Validation-PaRMMoSaHN): (8E,10E)-dodeca-8,10-dienol biosynthesis
Organism: an organism or community that the file does not name
19 reactions and 1 gene.

1. Succinyl-CoA:acetyl-CoA C-acyltransferase, EC 2.3.1.9, 2.3.1.16
   CoA + 3-Oxoadipyl-CoA -> Acetyl-CoA + Succinyl-CoA  (cytosol)
   Genes: KDHFCO_04870
   KEGG R00829; MetaNetX MNXR94967

2. acetyl-CoA:propanoyl-CoA 2-C-acetyltransferase, EC 2.3.1.9, 2.3.1.16
   Acetyl-CoA + Propionyl-CoA <-> CoA + 2-Methylacetoacetyl-CoA  (cytosol)
   Genes: KDHFCO_04870
   KEGG R00927; MetaNetX MNXR95195

3. butanoyl-CoA:acetyl-CoA C-butanoyltransferase, EC 2.3.1.9, 2.3.1.16
   Acetyl-CoA + Butyryl-CoA <-> CoA + 3-Oxohexanoyl-CoA  (cytosol)
   Genes: KDHFCO_04870
   KEGG R01177; MetaNetX MNXR95196

4. Octanoyl-CoA:acetyl-CoA C-acyltransferase, EC 2.3.1.9, 2.3.1.16
   Acetyl-CoA + Octanoyl-CoA <-> CoA + 3-Oxodecanoyl-CoA  (cytosol)
   Genes: KDHFCO_04870
   KEGG R03778; MetaNetX MNXR95198

5. myristoyl-CoA:acetylCoA C-myristoyltransferase, EC 2.3.1.9, 2.3.1.16
   Acetyl-CoA + Myristoyl-CoA <-> CoA + 3-Oxopalmitoyl-CoA  (cytosol)
   Genes: KDHFCO_04870
   KEGG R03991; MetaNetX MNXR95203

6. Decanoyl-CoA:acetyl-CoA C-acyltransferase, EC 2.3.1.9, 2.3.1.16
   Acetyl-CoA + Decanoyl-CoA <-> CoA + 3-Oxododecanoyl-CoA  (cytosol)
   Genes: KDHFCO_04870
   KEGG R04742; MetaNetX MNXR95200

7. Hexanoyl-CoA:acetyl-CoA C-acyltransferase, EC 2.3.1.9, 2.3.1.16
   Acetyl-CoA + Hexanoyl-CoA <-> CoA + 3-Oxooctanoyl-CoA  (cytosol)
   Genes: KDHFCO_04870
   KEGG R04747; MetaNetX MNXR109092

8. rxn03796, EC 2.3.1.9, 2.3.1.16
   CoA + Benzoyl acetyl-CoA <-> H+ + Acetyl-CoA + Benzoyl-CoA  (cytosol)
   Genes: KDHFCO_04870
   KEGG R05506; MetaNetX MNXR109642

9. Acyl-CoA:acetyl-CoA C-acyltransferase, EC 2.3.1.9, 2.3.1.16
   Acetyl-CoA + Acyl-CoA <-> CoA + 3-Oxoacyl-CoA  (cytosol)
   Genes: KDHFCO_04870
   KEGG R00391; MetaNetX MNXR100928

10. Lauroyl-CoA:acetyl-CoA C-acyltransferase, EC 2.3.1.9, 2.3.1.16
   Acetyl-CoA + Lauroyl-CoA <-> CoA + 3-Oxotetradecanoyl-CoA  (cytosol)
   Genes: KDHFCO_04870
   KEGG R03858; MetaNetX MNXR95201

11. rxn07681, EC 2.3.1.9, 2.3.1.16
   Acetyl-CoA + OPC6-CoA <-> CoA + 3-Oxo-OPC8-CoA  (cytosol)
   Genes: KDHFCO_04870
   KEGG R07891; MetaNetX MNXR111474

12. rxn07685, EC 2.3.1.9, 2.3.1.16
   Acetyl-CoA + OPC4-CoA <-> CoA + 3-Oxo-OPC6-CoA  (cytosol)
   Genes: KDHFCO_04870
   KEGG R07895; MetaNetX MNXR111478

13. rxn07689, EC 2.3.1.9, 2.3.1.16
   Acetyl-CoA + (+)-7-Isojasmonic acid CoA <-> CoA + 3-Oxo-OPC4-CoA  (cytosol)
   Genes: KDHFCO_04870
   KEGG R07899; MetaNetX MNXR111482

14. rxn07727, EC 2.3.1.9, 2.3.1.16
   Acetyl-CoA + (4Z,7Z,10Z,13Z,16Z,19Z)-Docosahexaenoyl-CoA <-> CoA + (6Z,9Z,12Z,15Z,18Z,21Z)-3-Oxotetracosahexa-6,9,12,15,18,21-enoyl-CoA  (cytosol)
   Genes: KDHFCO_04870
   KEGG R07937; MetaNetX MNXR111520

15. rxn07743, EC 2.3.1.9, 2.3.1.16
   Acetyl-CoA + (4Z,7Z,10Z,13Z,16Z)-Docosapentaenoyl-CoA <-> CoA + (6Z,9Z,12Z,15Z,18Z)-3-Oxotetracosapenta-6,9,12,15,18-enoyl-CoA  (cytosol)
   Genes: KDHFCO_04870
   KEGG R07953; MetaNetX MNXR111536

16. 7-methyl-3-oxo-6-octenoyl-CoA:acetyl-CoA C-acyltransferase, EC 2.3.1.9, 2.3.1.16
   CoA + 7-Methyl-3-oxo-6-octenoyl-CoA <-> Acetyl-CoA + 5-Methylhex-4-enoyl-CoA  (cytosol)
   Genes: KDHFCO_04870
   KEGG R08091; MetaNetX MNXR111670

17. 3-methylcrotonyl-CoA:acetyl-CoA C-acyltransferase, EC 2.3.1.9, 2.3.1.16
   CoA + 5-Methyl-3-oxo-4-hexenoyl-CoA <-> H+ + Acetyl-CoA + Dimethylacryloyl-CoA  (cytosol)
   Genes: KDHFCO_04870
   KEGG R08095; MetaNetX MNXR111674

18. acetyl-CoA C-acyltransferase, putative / 3-ketoacyl-CoA thiolase, putative, EC 2.3.1.9, 2.3.1.16
   CoA + 3alpha,7alpha-Dihydroxy-5beta-24-oxocholestanoyl-CoA -> Propionyl-CoA + Chenodeoxyglycocholoyl-CoA  (cytosol)
   Genes: KDHFCO_04870

19. 3-ketoacyl-CoA thiolase, EC 2.3.1.9, 2.3.1.16
   CoA + 3-Oxostearoyl-CoA -> H+ + Acetyl-CoA + Palmitoyl-CoA  (cytosol)
   Genes: KDHFCO_04870